A KEGG organism pathway
Organism: Neisseria meningitidis M04-240196 (serogroup B) (Prokaryotes > Bacteria > Betaproteobacteria > Neisseria)
Projected from a reference pathway through KEGG orthologs, so not all of it need apply to this organism.

Genes:
ddlB (NMBM04240196_0432): D-alanine--D-alanine ligase B [K01921; EC 6.3.2.4]
alr (NMBM04240196_0585): alanine racemase [K01775; EC 5.1.1.1]
murF (NMBM04240196_0424): UDP-N-acetylmuramoyl-tripeptide--D-alanyl-D-alanine ligase [K01929; EC 6.3.2.10]
mraY (NMBM04240196_0426): phospho-N-acetylmuramoyl-pentapeptide-transferase [K01000; EC 2.7.8.13]
murG (NMBM04240196_0430): undecaprenyldiphospho-muramoylpentapeptide beta-N-acetylglucosaminyltransferase [K02563; EC 2.4.1.227]

Name of this pathway: Vancomycin resistance - Neisseria meningitidis M04-240196 (serogroup B)
KEGG pathway nmq01502
Class: Human Diseases > Drug resistance: antimicrobial
